# Biosynthesis of amino acids - Acidilobus sp. 7A
KEGG pathway acia01230
Organism: Acidilobus sp. 7A (Prokaryotes > Archaea > Thermoproteota > Acidilobus)
Projected from a reference pathway through KEGG orthologs, so not all of it need apply to this organism.
Class: Pathway map

This map presents a modular architecture of the biosynthesis pathways of twenty amino acids, which may be viewed as consisting of the core part and its extensions. The core part is the KEGG module for conversion of three-carbon compounds from glyceraldehyde-3P to pyruvate, together with the pathways around serine and glycine. This KEGG module is the most conserved one in the KEGG MODULE database and is found in almost all the completely sequenced genomes. The extensions are the pathways containing the reaction modules RM001, RM033, RM032, and RM002 for biosynthesis of branched-chain amino acids (left) and basic amino acids (bottom), and the pathways for biosynthesis of histidine and aromatic amino acids (top right). It is interesting to note that the so-called essential amino acids that cannot be synthesized in human and other organisms generally appear in these extensions. Furthermore, the bottom extension of basic amino acids appears to be most divergent containing multiple pathways for lysine biosynthesis and multiple gene sets for arginine biosynthesis.

Glycolysis, core module involving three-carbon compounds (module M00002, complete in this genome):
1. Glycerone phosphate <=> D-Glyceraldehyde 3-phosphate. D-Glyceraldehyde 3-phosphate <=> Glycerone phosphate (R01015, EC 5.3.1.1). Catalysed by triosephosphate isomerase (TIM): SE86_07320.
2. D-Glyceraldehyde 3-phosphate <=> 3-Phospho-D-glyceroyl phosphate. D-Glyceraldehyde 3-phosphate + Orthophosphate + NAD+ <=> 3-Phospho-D-glyceroyl phosphate + NADH + H+ (R01061, EC 1.2.1.59). Catalysed by glyceraldehyde-3-phosphate dehydrogenase (NAD(P)+) (phosphorylating): SE86_05130. Alternatively: D-Glyceraldehyde 3-phosphate + Orthophosphate + NADP+ <=> 3-Phospho-D-glyceroyl phosphate + NADPH + H+ (R01063, EC 1.2.1.59). Catalysed by glyceraldehyde-3-phosphate dehydrogenase (NAD(P)+) (phosphorylating): SE86_05130.
3. 3-Phospho-D-glyceroyl phosphate <=> 3-Phospho-D-glycerate. ATP + 3-Phospho-D-glycerate <=> ADP + 3-Phospho-D-glyceroyl phosphate (R01512, EC 2.7.2.3). Catalysed by phosphoglycerate kinase: SE86_04230, SE86_05125.
  Alternative to steps 2-3: D-Glyceraldehyde 3-phosphate => 3-Phospho-D-glycerate. D-Glyceraldehyde 3-phosphate + H2O + 2 Oxidized ferredoxin <=> 3-Phospho-D-glycerate + 2 H+ + 2 Reduced ferredoxin (R07159, EC 1.2.7.6). Catalysed by glyceraldehyde-3-phosphate dehydrogenase (ferredoxin): SE86_02005.
4. 3-Phospho-D-glycerate <=> 2-Phospho-D-glycerate. 2-Phospho-D-glycerate <=> 3-Phospho-D-glycerate (R01518, EC 5.4.2.11, 5.4.2.12). Catalysed by 2,3-bisphosphoglycerate-dependent phosphoglycerate mutase: SE86_04825; 2,3-bisphosphoglycerate-independent phosphoglycerate mutase: SE86_06635.
5. 2-Phospho-D-glycerate <=> Phosphoenolpyruvate. 2-Phospho-D-glycerate <=> Phosphoenolpyruvate + H2O (R00658, EC 4.2.1.11). Catalysed by enolase 1/2/3: eno (SE86_05635).
6. Phosphoenolpyruvate => Pyruvate. ATP + Pyruvate <=> ADP + Phosphoenolpyruvate (R00200, EC 2.7.1.40). Catalysed by pyruvate kinase: SE86_05375.

Citrate cycle, first carbon oxidation, oxaloacetate => 2-oxoglutarate (module M00010, complete in this genome):
1. Oxaloacetate + Acetyl-CoA => Citrate. Citrate + CoA <=> Acetyl-CoA + H2O + Oxaloacetate (R00351, EC 2.3.3.5). Catalysed by 2-methylcitrate synthase: SE86_05420.
2. Citrate => Isocitrate. Citrate <=> cis-Aconitate + H2O (R01325, EC 4.2.1.3). Catalysed by aconitate hydratase: SE86_00035. Then: Isocitrate <=> cis-Aconitate + H2O (R01900, EC 4.2.1.3). Catalysed by aconitate hydratase: SE86_00035. Alternatively: Citrate <=> Isocitrate (R01324, EC 4.2.1.3). Catalysed by aconitate hydratase: SE86_00035.
3. Isocitrate => 2-Oxoglutarate. Isocitrate + NADP+ <=> Oxalosuccinate + NADPH + H+ (R01899, EC 1.1.1.42). Catalysed by isocitrate dehydrogenase: SE86_05705. Then: Oxalosuccinate <=> 2-Oxoglutarate + CO2 (R00268, EC 1.1.1.42). Catalysed by isocitrate dehydrogenase: SE86_05705. Alternatively: Isocitrate + NADP+ <=> 2-Oxoglutarate + CO2 + NADPH + H+ (R00267, EC 1.1.1.42). Catalysed by isocitrate dehydrogenase: SE86_05705.

Pentose phosphate pathway, archaea, fructose-6P => ribose-5P (module M00580, complete in this genome):
1. D-Fructose 6-phosphate <=> D-arabino-Hex-3-ulose 6-phosphate. D-arabino-Hex-3-ulose 6-phosphate <=> D-Fructose 6-phosphate (R05339, EC 5.3.1.27). Catalysed by 6-phospho-3-hexuloisomerase: SE86_03105.
2. D-arabino-Hex-3-ulose 6-phosphate <=> D-Ribulose 5-phosphate. D-Ribulose 5-phosphate + Formaldehyde <=> D-arabino-Hex-3-ulose 6-phosphate (R05338, EC 4.1.2.43). Catalysed by 3-hexulose-6-phosphate synthase: SE86_04960.
3. D-Ribulose 5-phosphate <=> D-Ribose 5-phosphate. D-Ribose 5-phosphate <=> D-Ribulose 5-phosphate (R01056, EC 5.3.1.6). Catalysed by ribose 5-phosphate isomerase A: SE86_06375.

Further reactions:
  Pyruvate => (S)-2-Acetolactate. (S)-2-Acetolactate + CO2 <=> 2 Pyruvate (R00226, EC 2.2.1.6). Catalysed by acetolactate synthase I/II/III large subunit: SE86_04900.
  (S)-2-Acetolactate <=> 3-Hydroxy-3-methyl-2-oxobutanoic acid (R05071, EC 1.1.1.86). Catalysed by ketol-acid reductoisomerase: SE86_00185.
  3-Hydroxy-3-methyl-2-oxobutanoic acid => (R)-2,3-Dihydroxy-3-methylbutanoate. (R)-2,3-Dihydroxy-3-methylbutanoate + NADP+ <=> 3-Hydroxy-3-methyl-2-oxobutanoic acid + NADPH + H+ (R04440, EC 1.1.1.86). Catalysed by ketol-acid reductoisomerase: SE86_00185.
  2-Oxobutanoate => (S)-2-Aceto-2-hydroxybutanoate. Pyruvate + 2-Oxobutanoate <=> (S)-2-Aceto-2-hydroxybutanoate + CO2 (R08648, EC 2.2.1.6). Catalysed by acetolactate synthase I/II/III large subunit: SE86_04900.
  (S)-2-Aceto-2-hydroxybutanoate <=> (R)-3-Hydroxy-3-methyl-2-oxopentanoate (R05069, EC 1.1.1.86). Catalysed by ketol-acid reductoisomerase: SE86_00185.
  (R)-3-Hydroxy-3-methyl-2-oxopentanoate => (R)-2,3-Dihydroxy-3-methylpentanoate. (R)-2,3-Dihydroxy-3-methylpentanoate + NADP+ <=> (R)-3-Hydroxy-3-methyl-2-oxopentanoate + NADPH + H+ (R05068, EC 1.1.1.86). Catalysed by ketol-acid reductoisomerase: SE86_00185.
  N-Succinyl-LL-2,6-diaminoheptanedioate => LL-2,6-Diaminoheptanedioate. N-Succinyl-LL-2,6-diaminoheptanedioate + H2O <=> Succinate + LL-2,6-Diaminoheptanedioate (R02734, EC 3.5.1.18). Catalysed by succinyl-diaminopimelate desuccinylase: SE86_04935, SE86_05350.
  L-Homocysteine => L-Methionine. 5-Methyltetrahydropteroyltri-L-glutamate + L-Homocysteine <=> Tetrahydropteroyltri-L-glutamate + L-Methionine (R04405, EC 2.1.1.14). Catalysed by 5-methyltetrahydropteroyltriglutamate--homocysteine methyltransferase: SE86_02410, SE86_02415.
  L-Threonine => 2-Oxobutanoate. L-Threonine <=> 2-Oxobutanoate + Ammonia (R00996, EC 4.3.1.19). Catalysed by threonine dehydratase: SE86_07745.
  L-Methionine => S-Adenosyl-L-methionine. Orthophosphate + Diphosphate + S-Adenosyl-L-methionine <=> ATP + L-Methionine + H2O (R00177, EC 2.5.1.6). Catalysed by S-adenosylmethionine synthetase: SE86_06960.
  Carbamoyl phosphate + L-Ornithine => L-Citrulline. Carbamoyl phosphate + L-Ornithine <=> Orthophosphate + L-Citrulline (R01398, EC 2.1.3.3). Catalysed by ornithine carbamoyltransferase: SE86_02325.
  O-Phospho-L-homoserine => L-Threonine. O-Phospho-L-homoserine + H2O <=> L-Threonine + Orthophosphate (R01466, EC 4.2.3.1). Catalysed by threonine synthase: SE86_04870, SE86_06095.
  D-Fructose 1,6-bisphosphate <=> D-Glyceraldehyde 3-phosphate. D-Fructose 1,6-bisphosphate <=> Glycerone phosphate + D-Glyceraldehyde 3-phosphate (R01068, EC 4.1.2.13). Catalysed by fructose 1,6-bisphosphate aldolase/phosphatase: SE86_07315.
  (S)-1-Pyrroline-5-carboxylate => L-Proline. L-Proline + NADP+ <=> (S)-1-Pyrroline-5-carboxylate + NADPH + H+ (R01251, EC 1.5.1.2). Catalysed by pyrroline-5-carboxylate reductase: SE86_00960.
  O-Phospho-L-serine => L-Serine. O-Phospho-L-serine + H2O <=> L-Serine + Orthophosphate (R00582, EC 3.1.3.3). Catalysed by phosphoserine phosphatase: SE86_05700.
  Phenylpyruvate => L-Phenylalanine. L-Phenylalanine + 2-Oxoglutarate <=> Phenylpyruvate + L-Glutamate (R00694, EC 2.6.1.1). Catalysed by aspartate aminotransferase: SE86_03705, SE86_05655.
  3-(4-Hydroxyphenyl)pyruvate => L-Tyrosine. L-Tyrosine + 2-Oxoglutarate <=> 3-(4-Hydroxyphenyl)pyruvate + L-Glutamate (R00734, EC 2.6.1.1). Catalysed by aspartate aminotransferase: SE86_03705, SE86_05655.
  O-Acetyl-L-serine + Hydrogen sulfide => L-Cysteine. O-Acetyl-L-serine + Hydrogen sulfide <=> L-Cysteine + Acetate (R00897, EC 2.5.1.47, 2.5.1.65). Catalysed by cysteine synthase / O-phosphoserine sulfhydrylase / cystathionine beta-synthase: SE86_05800.
  L-Serine + L-Homocysteine => L-Cystathionine. L-Serine + L-Homocysteine <=> L-Cystathionine + H2O (R01290, EC 4.2.1.22). Catalysed by cysteine synthase / O-phosphoserine sulfhydrylase / cystathionine beta-synthase: SE86_05800.
  D-Ribose 5-phosphate => 5-Phospho-alpha-D-ribose 1-diphosphate. ATP + D-Ribose 5-phosphate <=> AMP + 5-Phospho-alpha-D-ribose 1-diphosphate (R01049, EC 2.7.6.1). Catalysed by ribose-phosphate pyrophosphokinase: SE86_06470.
  L-Aspartate <=> Oxaloacetate. L-Aspartate + 2-Oxoglutarate <=> Oxaloacetate + L-Glutamate (R00355, EC 2.6.1.1). Catalysed by aspartate aminotransferase: SE86_03705, SE86_05655.
  L-Aspartate => L-Asparagine. ATP + L-Aspartate + L-Glutamine + H2O <=> AMP + Diphosphate + L-Asparagine + L-Glutamate (R00578, EC 6.3.5.4). Catalysed by asparagine synthase (glutamine-hydrolysing): SE86_01500.
  L-Glutamate => L-Glutamine. ATP + L-Glutamate + Ammonia <=> ADP + Orthophosphate + L-Glutamine (R00253, EC 6.3.1.2). Catalysed by glutamine synthetase: SE86_01380.
  L-Glutamine => L-Glutamate. 2 L-Glutamate + NADP+ <=> L-Glutamine + 2-Oxoglutarate + NADPH + H+ (R00114, EC 1.4.1.13). Catalysed by glutamate synthase (NADPH) small chain: SE86_04050.
  Glycine <=> L-Serine. 5,10-Methylenetetrahydrofolate + Glycine + H2O <=> Tetrahydrofolate + L-Serine (R00945, EC 2.1.2.1). Catalysed by glycine hydroxymethyltransferase: SE86_07345.
  L-Serine => Pyruvate. L-Serine <=> Pyruvate + Ammonia (R00220, EC 4.3.1.19). Catalysed by threonine dehydratase: SE86_07745.
  (S)-1-Pyrroline-5-carboxylate => L-Proline. L-Proline + NAD+ <=> (S)-1-Pyrroline-5-carboxylate + NADH + H+ (R01248, EC 1.5.1.2). Catalysed by pyrroline-5-carboxylate reductase: SE86_00960.
  O-Phospho-L-serine => L-Cysteine. O-Phospho-L-serine + Hydrogen sulfide <=> L-Cysteine + Orthophosphate (R07274, EC 2.5.1.47, 2.5.1.65). Catalysed by cysteine synthase / O-phosphoserine sulfhydrylase / cystathionine beta-synthase: SE86_05800.

Modules complete in this genome:
  Citrate cycle, first carbon oxidation, oxaloacetate => 2-oxoglutarate (M00010)
  Glycolysis, core module involving three-carbon compounds (M00002)
  PRPP biosynthesis, ribose-5P => PRPP (M00005)
  Pentose phosphate pathway, archaea, fructose-6P => ribose-5P (M00580)
